Path2Models BMID000000142711: Fatty acid elongation
Organism: Lactococcus lactis subsp. cremoris A76
1 reaction and 1 gene.
The model assigns no subsystems; reactions are grouped by the KEGG pathway of their KEGG reaction, so a group may be only a fragment of its pathway. Arrows are two-way because the pipeline did not curate directions.

- CoA + 3-oxohexanoyl-CoA ⇌ acetyl-CoA(4-) + butanoyl-CoA in the intracellular. butanoyl-CoA:acetyl-CoA C-butanoyltransferase (EC 2.3.1.155, 2.3.1.16, 2.3.1.9), encoded by llh_4675.